Reactions with no subsystem in Shewanella woodyi (strain ATCC 51908 / MS32) (part 3 of 7)
Subsystem of Path2Models BMID000000141106, a genome-scale metabolic model of Shewanella woodyi (strain ATCC 51908 / MS32). It holds 904 reactions and 732 genes.

- H(+) + a 3-oxo-cis-Δ9-hexadecenoyl-[acp] + NADPH ⇌ a 3R-hydroxy cis Δ9-hexadecenoyl-[acp] + NADP(+) in the intracellular. MNXR20969_i (EC 1.1.1.100), no gene assigned.
- a 3R-hydroxy cis Δ9-hexadecenoyl-[acp] ⇌ a trans-Δ3-cis-Δ9-hexadecenoyl-[acp] + H2O in the intracellular. MNXR20970_i (EC 4.2.1.59), no gene assigned.
- H(+) + NADPH + a 3-oxo-hexanoyl-[acp] ⇌ an (R)-3-hydroxyhexanoyl-[acp] + NADP(+) in the intracellular. MNXR23864_i (EC 1.1.1.100), no gene assigned.
- H2O + a trans hex-2-enoyl-[acp] ⇌ an (R)-3-hydroxyhexanoyl-[acp] in the intracellular. MNXR23865_i (EC 4.2.1.59), no gene assigned.
- H(+) + a cis-delta17-3-oxo-C36:1-[acp] + NADPH ⇌ a cis-delta17-3-hydroxyC36:1-[acp] + NADP(+) in the intracellular. MNXR64086_i (EC 1.1.1.100), no gene assigned.
- H(+) + NADPH + 3-oxo-eicosatrienoyl-CoA ⇌ NADP(+) + 3-hydroxy-eicosatrienoyl-CoA in the intracellular. MNXR62733_i (EC 1.1.1.100), encoded by MetaCyc_GI2C_2088_MONOMER.
- H(+) + NADPH + an acetoacetyl-[acp] ⇌ NADP(+) + a (R)-3-hydroxybutanoyl-[acp] in the intracellular. MNXR23861_i (EC 1.1.1.100), encoded by MetaCyc_GI2C_2088_MONOMER.
- H2O + a crotonyl-[acp] ⇌ a (R)-3-hydroxybutanoyl-[acp] in the intracellular. MNXR20006_i (EC 4.2.1.59), no gene assigned.
- H(+) + NADPH + 3-oxo-docosapentaenoyl-CoA ⇌ NADP(+) + 3-hydroxy-docosapentaenoyl-CoA in the intracellular. MNXR62989_i (EC 1.1.1.100), encoded by MetaCyc_GI2C_2088_MONOMER.
- 2 H(+) + riboflavin + NADPH ⇌ H(+) + reduced riboflavin + NADP(+) in the intracellular. reduced-riboflavin:NADP+ oxidoreductase (EC 1.5.1.30, 1.5.1.41), encoded by MetaCyc_GI2C_1064_MONOMER or MetaCyc_GI2C_3755_MONOMER or MetaCyc_GI2C_3886_MONOMER or MetaCyc_GI2C_4585_MONOMER.
- H(+) + oxalatosuccinate(3-) + NADPH ⇌ D-threo-isocitrate(3-) + NADP(+) in the intracellular. MNXR5632_i (EC 1.1.1.-, 1.1.1.42), encoded by MetaCyc_GI2C_2784_MONOMER.
- H2O + cis-aconitate(3-) ⇌ D-threo-isocitrate(3-) in the intracellular. MNXR444_i (EC 4.2.1.3), encoded by MetaCyc_GI2C_2564_MONOMER.
- citrate ⇌ D-threo-isocitrate(3-) in the intracellular. RXN-14047, encoded by MetaCyc_GI2C_294_MONOMER or MetaCyc_GI2C_2564_MONOMER.
- D-threo-isocitrate(3-) ⇌ succinate(2-) + glyoxylate in the intracellular. MNXR3074_i (EC 4.1.3.1), encoded by MetaCyc_GI2C_2287_MONOMER.
- H2O + glycine + NAD(+) ⇌ H(+) + NADH(2-) + NH4(+) + glyoxylate in the intracellular. glycine:NAD+ oxidoreductase (deaminating) (EC 1.4.1.1, 1.4.1.10), encoded by MetaCyc_GI2C_4100_MONOMER.
- H(+) + 2-iminoacetate + H2O ⇌ NH4(+) + glyoxylate in the intracellular. MNXR62931_i (EC 1.4.3.19), no gene assigned.
- H2O + cystathionine ⇌ homocysteine zwitterion + NH4(+) + pyruvate in the intracellular. Cystathionine L-homocysteine-lyase (deaminating) (EC 4.4.1.8), encoded by Swoo_2120.
- H(+) + 2 L-methionine zwitterion ⇌ S-methyl-L-methionine zwitterion + homocysteine zwitterion in the intracellular. MNXR2930_i (EC 2.1.1.10), encoded by MetaCyc_GI2C_4598_MONOMER.
- alpha-aminobutyric acid + H2O ⇌ 2-oxobutanoate + NH4(+) + 2 H(+) in the intracellular. RXN-14033, encoded by MetaCyc_GI2C_3194_MONOMER.
- 3 H(+) + NH4(+) + 2 reduced ferredoxin + 2-oxoglutarate ⇌ 2 oxidized ferredoxin + H2O + L-glutamate in the intracellular. L-glutamate:ferredoxin oxidoreductase (deaminating) (EC 1.4.7.1), encoded by MetaCyc_GI2C_1238_MONOMER or MetaCyc_GI2C_1887_MONOMER or MetaCyc_GI2C_3105_MONOMER or MetaCyc_GI2C_1239_MONOMER.
- H(+) + CO(2) + reduced ferredoxin ⇌ oxidized ferredoxin + H2O + carbon monoxide in the intracellular. MNXR57132_i (EC 1.2.7.4), no gene assigned.
- CoA + a [methyl-Co(III) corrinoid Fe-S protein] + carbon monoxide ⇌ acetyl-CoA(4-) + a [Co(I) corrinoid Fe-S protein] in the intracellular. MNXR61853_i (EC 2.3.1.169), encoded by MetaCyc_GI2C_2807_MONOMER.
- 5-methyltetrahydrofolate(2-) + a [Co(I) corrinoid Fe-S protein] ⇌ (6S)-5,6,7,8-tetrahydrofolate + a [methyl-Co(III) corrinoid Fe-S protein] in the intracellular. MNXR20546_i (EC 2.1.1.258), no gene assigned.
- (6S)-5,6,7,8-tetrahydrofolate + N-formylmethionyl-tRNA(fMet) ⇌ 10-formyltetrahydrofolate(2-) + L-methionyl-tRNA(fMet) in the intracellular. MNXR62026_i (EC 2.1.2.9), encoded by MetaCyc_GI2C_37_MONOMER.
- (6R)-5,10-methylenetetrahydrofolate + H2O ⇌ formaldehyde + (6S)-5,6,7,8-tetrahydrofolate in the intracellular. R09093, no gene assigned.
- 2 H2O + formaldehyde ⇌ methanol + hydrogen peroxide in the intracellular. methanol:hydrogen-peroxide oxidoreductase (EC 1.11.1.21, 1.11.1.6, 1.11.1.7), encoded by Swoo_3394 or Swoo_3881 or Swoo_4923 or Swoo_3905.
- H(+) + methanol + indole-3-acetate ⇌ methyl indole-3-acetate + H2O in the intracellular. MNXR21002_i (EC 3.1.1.1), encoded by MetaCyc_GI2C_4099_MONOMER or MetaCyc_GI2C_162_MONOMER or MetaCyc_GI2C_1996_MONOMER.
- 2 H(+) + 2 a reduced cytochrome cL + formaldehyde ⇌ 2 an oxidized cytochrome cL + methanol in the intracellular. MNXR22524_i (EC 1.1.2.7), encoded by MetaCyc_GI2C_2308_MONOMER.
- 2 an oxidized cytochrome cL + a primary alcohol ⇌ 2 a reduced cytochrome cL + aldehyde in the intracellular. MNXR37386_i (EC 1.1.2.7), encoded by MetaCyc_GI2C_2294_MONOMER or MetaCyc_GI2C_2308_MONOMER or MetaCyc_GI2C_3065_MONOMER or MetaCyc_GI2C_3479_MONOMER.
- a primary alcohol + 2 an oxidized cytochrome c550 ⇌ aldehyde + 2 a reduced cytochrome c550 in the intracellular. MNXR37387_i (EC 1.1.2.8), encoded by MetaCyc_GI2C_2294_MONOMER or MetaCyc_GI2C_3065_MONOMER or MetaCyc_GI2C_3479_MONOMER.
- a primary alcohol + an oxidized azurin ⇌ aldehyde + a reduced azurin in the intracellular. alcohol:azurin oxidoreductase (EC 1.1.9.1), encoded by MetaCyc_GI2C_2294_MONOMER or MetaCyc_GI2C_3065_MONOMER or MetaCyc_GI2C_3479_MONOMER.
- H2O + dioxygen + an alkylamine ⇌ H(+) + NH4(+) + hydrogen peroxide + aldehyde in the intracellular. RCH2NH2:oxygen oxidoreductase(deaminating)(flavin-containing) (EC 1.4.3.10, 1.4.3.12, 1.4.3.21, 1.4.3.22, 1.4.3.4, 1.4.3.5, 1.4.3.8), encoded by MetaCyc_GI2C_2865_MONOMER.
- H2O + aldehyde + NADP(+) ⇌ 2 H(+) + NADPH + fatty acid anion in the intracellular. aldehyde:NADP+ oxidoreductase (EC 1.2.1.4, 1.2.1.5), encoded by MetaCyc_GI2C_232_MONOMER or MetaCyc_GI2C_830_MONOMER or MetaCyc_GI2C_1132_MONOMER or MetaCyc_GI2C_2148_MONOMER or MetaCyc_GI2C_2307_MONOMER or MetaCyc_GI2C_2922_MONOMER or MetaCyc_GI2C_4198_MONOMER.
- H2O + a N-acyl-D-amino acid ⇌ fatty acid anion + a D-amino acid in the intracellular. N-Acyl-D-amino acid amidohydrolase (EC 3.5.1.81), encoded by MetaCyc_GI2C_3354_MONOMER.
- H2O + N-acyl-L-aspartic acid ⇌ L-aspartate(1-) + fatty acid anion in the intracellular. N-Acyl-L-aspartate amidohydrolase (EC 3.5.1.15), encoded by MetaCyc_GI2C_708_MONOMER or MetaCyc_GI2C_3897_MONOMER.
- fatty acid anion + 1-alkyl-glycerone 3-phosphate ⇌ 1-acylglycerone 3-phosphate + fatty alcohol in the intracellular. MNXR61866_i (EC 2.5.1.26), encoded by MetaCyc_GI2C_4498_MONOMER.
- H(+) + fatty acid anion + phosphate ⇌ acyl monophosphate + H2O in the intracellular. Acyl phosphate phosphohydrolase (EC 3.6.1.7), encoded by MetaCyc_GI2C_1855_MONOMER.
- H2O + an N-acylated aliphatic-L-amino acid ⇌ fatty acid anion + an aliphatic L-amino acid in the intracellular. MNXR61872_i (EC 3.5.1.14), encoded by MetaCyc_GI2C_265_MONOMER.
- H2O + 1,2-diacyl-sn-glycerol ⇌ H(+) + 2-acylglycerol + fatty acid anion in the intracellular. 1,2-Diacyl-sn-glycerol acylhydrolase (EC 3.1.1.-, 3.1.1.3), no gene assigned.
- 2-acylglycerol ⇌ a monoacylglycerol in the intracellular. MNXR63184_i, no gene assigned.
- ATP + fatty acid anion + protein polypeptide chain ⇌ diphosphate(3-) + AMP + an acyl-protein thioester in the intracellular. Acid:protein ligase (AMP-forming) (EC 6.2.1.19), encoded by MetaCyc_GI2C_3754_MONOMER.
- diphosphate(3-) + (Z)-15-tetracosenoyl-CoA + AMP ⇌ CoA + ATP + nervonate in the intracellular. MNXR55353_i (EC 6.2.1.3), encoded by MetaCyc_GI2C_2156_MONOMER.
- pristanate + CoA + ATP ⇌ pristanoyl-CoA + diphosphate(3-) + AMP in the intracellular. RXN66-484, encoded by MetaCyc_GI2C_2156_MONOMER.
- phytenate: C20H37O2 + ATP + CoA ⇌ phytenoyl-CoA: C41H68N7O17P3S + AMP + diphosphate(3-) in the intracellular. RXN66-480, encoded by MetaCyc_GI2C_2156_MONOMER.
- diphosphate(3-) + AMP + octanoyl-CoA(4-) ⇌ CoA + ATP + octanoate in the intracellular. MNXR2041_i (EC 6.2.1.2, 6.2.1.3), encoded by MetaCyc_GI2C_2156_MONOMER.
- H2O + octanal + NAD(+) ⇌ 2 H(+) + NADH(2-) + octanoate in the intracellular. MNXR20704_i (EC 1.2.1.3), encoded by MetaCyc_GI2C_232_MONOMER or MetaCyc_GI2C_830_MONOMER or MetaCyc_GI2C_1132_MONOMER or MetaCyc_GI2C_2148_MONOMER or MetaCyc_GI2C_2307_MONOMER or MetaCyc_GI2C_2922_MONOMER or MetaCyc_GI2C_4198_MONOMER.
- H(+) + NADH(2-) + a trans-octadec-2-enoyl-[acp] ⇌ a stearoyl-[acp] + NAD(+) in the intracellular. MNXR23934_i (EC 1.3.1.9), no gene assigned.
- H2O + trimethylamine + NAD(+) ⇌ 2 H(+) + NADH(2-) + trimethylamine N-oxide in the intracellular. NADH:trimethylamine-N-oxide oxidoreductase (EC 1.6.6.9, 1.7.2.3), encoded by MetaCyc_GI2C_3641_MONOMER.
- H(+) + NADH(2-) + a trans-2-enoyl-CoA ⇌ acyl-CoA + NAD(+) in the intracellular. MNXR24817_i (EC 1.3.1.44), encoded by MetaCyc_GI2C_3206_MONOMER.
- diphosphate(3-) + AMP + acyl-CoA ⇌ CoA + ATP + oleate in the intracellular. MNXR22988_i (EC 6.2.1.3), encoded by MetaCyc_GI2C_2156_MONOMER.
- H2O + an all-trans-retinyl ester ⇌ oleate + all-trans-retinol in the intracellular. MNXR22237_i (EC 3.1.1.1), encoded by MetaCyc_GI2C_4099_MONOMER or MetaCyc_GI2C_162_MONOMER or MetaCyc_GI2C_1996_MONOMER.
- diphosphate(3-) + AMP + oleoyl-CoA(4-) ⇌ CoA + ATP + oleate in the intracellular. MNXR2010_i (EC 6.2.1.3), encoded by MetaCyc_GI2C_2156_MONOMER.
- H2O + a dietary all-trans-retinyl ester ⇌ oleate + all-trans-retinol in the intracellular. MNXR62631_i (EC 3.1.1.3), encoded by MetaCyc_GI2C_1652_MONOMER.
- H(+) + acyl-CoA + NADPH ⇌ CoA + NADP(+) + a very-long-chain aldehyde in the intracellular. MNXR62155_i (EC 1.2.1.50), encoded by MetaCyc_GI2C_3750_MONOMER.
- D-threo-isocitrate(3-) + NADP(+) ⇌ CO(2) + 2-oxoglutarate + NADPH in the intracellular. MNXR3069_i (EC 1.1.1.42), encoded by MetaCyc_GI2C_2784_MONOMER.
- dTDP-4-amino-4,6-dideoxy-D-galactose + 2-oxoglutarate ⇌ dTDP-4-dehydro-6-deoxy-alpha-D-glucose + L-glutamate in the intracellular. dTDP-4-amino-4,6-dideoxy-D-galactose:2-oxoglutarate aminotransferase (EC 2.6.1.-, 2.6.1.59), no gene assigned.
- 2 H2O + 2 ATP + 2 L-glutamine zwitterion + cobyrinate ⇌ 3 H(+) + 2 ADP + 2 L-glutamate + 2 phosphate + cob(II)yrinic acid a,c diamide(4-) in the intracellular. MNXR63614_i (EC 6.3.5.11), encoded by MetaCyc_GI2C_1658_MONOMER or MetaCyc_GI2C_1665_MONOMER or MetaCyc_GI2C_5072_MONOMER.
- 3 H(+) + flavin mononucleotide + 2 cob(I)yrinate a,c-diamide ⇌ FMNH2 + 2 cob(II)yrinic acid a,c diamide(4-) in the intracellular. MNXR62101_i (EC 1.16.8.1), encoded by MetaCyc_GI2C_1909_MONOMER.
- H(+) + NADH(2-) + FMNH2 + dioxygen ⇌ 5,6-dimethylbenzimidazole + D-erythrose 4-phosphate(2-) + unknown + NAD(+) in the intracellular. MNXR23444_i (EC 1.14.99.40), encoded by MetaCyc_GI2C_1909_MONOMER.
- selenophosphate + tRNA containing 5-methylaminomethyl-2-thiouridylate ⇌ tRNA containing 5-methylaminomethyl-2-selenouridine + unknown in the intracellular. MNXR24134_i, encoded by MetaCyc_GI2C_4875_MONOMER.
- H(+) + NADH(2-) + trans-hex-2-enoyl-CoA ⇌ NAD(+) + hexanoyl-CoA in the intracellular. MNXR62623_i (EC 1.3.1.44), no gene assigned.
- 2 H(+) + NADH(2-) + FAD ⇌ H(+) + FADH2 + NAD(+) in the intracellular. FADH2:NAD+ oxidoreductase (EC 1.5.1.37, 1.5.1.45), no gene assigned.
- H(+) + NADH(2-) + a [lipoyl-carrier protein] N6-lipoyl-L-lysine ⇌ a [lipoyl-carrier protein] N6-dihydrolipoyl-L-lysine + NAD(+) in the intracellular. MNXR61473_i (EC 1.8.1.4), encoded by MetaCyc_GI2C_330_MONOMER.
- H(+) + NADH(2-) + a [2-oxoglutarate dehydrogenase E2 protein] N6-lipoyl-L-lysine ⇌ a [2-oxoglutarate dehydrogenase E2 protein] N6-dihydrolipoyl-L-lysine + NAD(+) in the intracellular. MNXR22917_i (EC 1.8.1.4), no gene assigned.
- H(+) + NADH(2-) + a [pyruvate dehydrogenase E2 protein] N6-lipoyl-L-lysine ⇌ a [pyruvate dehydrogenase E2 protein] N6-dihydrolipoyl-L-lysine + NAD(+) in the intracellular. MNXR24110_i (EC 1.8.1.4), encoded by MetaCyc_GI2C_328_MONOMER.
- CoA + a [pyruvate dehydrogenase E2 protein] N6-S-acetyldihydrolipoyl-L-lysine ⇌ a [pyruvate dehydrogenase E2 protein] N6-dihydrolipoyl-L-lysine + acetyl-CoA(4-) in the intracellular. MNXR24111_i (EC 2.3.1.12), encoded by MetaCyc_GI2C_328_MONOMER.
- CoA + β-ketovaleryl-CoA ⇌ acetyl-CoA(4-) + propanoyl-CoA in the intracellular. MNXR62625_i (EC 2.3.1.9), encoded by MetaCyc_GI2C_3304_MONOMER.
- CoA + 2-methylacetoacetyl-CoA(4-) ⇌ acetyl-CoA(4-) + propanoyl-CoA in the intracellular. MNXR62028_i (EC 2.3.1.9), encoded by MetaCyc_GI2C_3304_MONOMER.
- H(+) + NADH(2-) + bicarbonate + propanoyl-CoA ⇌ CoA + H2O + NAD(+) + (S)-methylmalonate semialdehyde in the intracellular. MNXR62331_i (EC 1.2.1.27), no gene assigned.
- (R)-methylmalonate-semialdehyde ⇌ (S)-methylmalonate semialdehyde in the intracellular. RXN-14056, no gene assigned.
- H(+) + NADH(2-) + lipoamide ⇌ (R)-dihydrolipoamide + NAD(+) in the intracellular. Dihydrolipoamide:NAD+ oxidoreductase (EC 1.8.1.4), encoded by MetaCyc_GI2C_330_MONOMER.
- H(+) + NADH(2-) + 3-methylthiopropanal ⇌ 3-methylthiopropanol + NAD(+) in the intracellular. MNXR22914_i (EC 1.1.1.1), encoded by MetaCyc_GI2C_2294_MONOMER or MetaCyc_GI2C_3065_MONOMER or MetaCyc_GI2C_3479_MONOMER.
- H(+) + NADH(2-) + ketone ⇌ a secondary alcohol + NAD(+) in the intracellular. Secondary_alcohol:NAD+ oxidoreductase (EC 1.1.1.1, 1.1.1.-), encoded by MetaCyc_GI2C_2294_MONOMER or MetaCyc_GI2C_3065_MONOMER or MetaCyc_GI2C_3479_MONOMER.
- H(+) + NADH(2-) + 3-methoxy-4-hydroxyphenylglycolaldehyde ⇌ 3-methoxy-4-hydroxyphenylglycol + NAD(+) in the intracellular. MNXR21100_i (EC 1.1.1.1), encoded by MetaCyc_GI2C_2294_MONOMER or MetaCyc_GI2C_3065_MONOMER or MetaCyc_GI2C_3479_MONOMER.
- phytol + NAD(+) ⇌ phytenal: C20H38O + NADH(2-) + H(+) in the intracellular. RXN66-478, encoded by MetaCyc_GI2C_2294_MONOMER or MetaCyc_GI2C_3065_MONOMER or MetaCyc_GI2C_3479_MONOMER.
- H2O + dimethyl sulfide + NAD(+) ⇌ H(+) + NADH(2-) + dimethyl sulfoxide in the intracellular. MNXR23982_i, encoded by MetaCyc_GI2C_240_MONOMER.
- H2O + dimethyl sulfide + a menaquinone ⇌ a menaquinol + dimethyl sulfoxide in the intracellular. MNXR52032_i (EC 1.8.5.3), encoded by MetaCyc_GI2C_239_MONOMER or MetaCyc_GI2C_240_MONOMER.
- a menaquinol + oxaloacetate ⇌ a menaquinone + (S)-malate in the intracellular. MNXR52452_i (EC 1.1.5.4), no gene assigned.
- H2O + dinitrogen oxide + a menaquinone ⇌ 2 nitric oxide + a menaquinol in the intracellular. MNXR62553_i (EC 1.7.5.2), encoded by MetaCyc_GI2C_778_MONOMER.
- succinate(2-) + a menaquinone ⇌ a menaquinol + fumarate(2-) in the intracellular. MNXR52112_i (EC 1.3.5.4), encoded by MetaCyc_GI2C_524_MONOMER or MetaCyc_GI2C_527_MONOMER.
- H2O + trimethylamine + a menaquinone ⇌ H(+) + a menaquinol + trimethylamine N-oxide in the intracellular. MNXR52433_i (EC 1.7.2.3), encoded by MetaCyc_GI2C_3641_MONOMER.
- protoporphyrinogen(2-) + 3 a menaquinone ⇌ 3 a menaquinol + Protoporphyrin in the intracellular. MNXR63934_i (EC 1.3.5.3), encoded by MetaCyc_GI2C_25_MONOMER.
- 5 H(+) + NADH(2-) + a menaquinone ⇌ 4 H(+) + a menaquinol + NAD(+) in the intracellular. MNXR63917_i (EC 1.6.5.-), encoded by MetaCyc_GI2C_2960_MONOMER.
- 2 H(+) + nitrite + H2O + a menaquinone ⇌ 2 H(+) + nitrate + a menaquinol in the intracellular. MNXR52426_i (EC 1.7.5.1), encoded by MetaCyc_GI2C_2715_MONOMER or MetaCyc_GI2C_2716_MONOMER or MetaCyc_GI2C_2761_MONOMER or MetaCyc_GI2C_2762_MONOMER or MetaCyc_GI2C_2764_MONOMER or MetaCyc_GI2C_4244_MONOMER or MetaCyc_GI2C_4245_MONOMER.
- nitrite + H2O + L-glutamine residue ⇌ an ubiquinol + nitrate in the intracellular. MNXR63940_i (EC 1.7.99.4), encoded by MetaCyc_GI2C_2715_MONOMER or MetaCyc_GI2C_2716_MONOMER or MetaCyc_GI2C_2761_MONOMER or MetaCyc_GI2C_2762_MONOMER or MetaCyc_GI2C_2764_MONOMER or MetaCyc_GI2C_4244_MONOMER or MetaCyc_GI2C_4245_MONOMER or MetaCyc_GI2C_2713_MONOMER.
- a reduced electron-transfer flavoprotein + L-glutamine residue ⇌ an ubiquinol + an oxidized electron-transfer flavoprotein in the intracellular. MNXR61470_i (EC 1.5.5.1), encoded by MetaCyc_GI2C_4955_MONOMER.
- ethanol + L-glutamine residue ⇌ an ubiquinol + acetaldehyde in the intracellular. MNXR62271_i (EC 1.1.5.5), encoded by MetaCyc_GI2C_2294_MONOMER or MetaCyc_GI2C_3065_MONOMER or MetaCyc_GI2C_3479_MONOMER.
- (S)-dihydroorotate + L-glutamine residue ⇌ an ubiquinol + orotate in the intracellular. MNXR63948_i (EC 1.3.5.2, 1.3.99.11), encoded by MetaCyc_GI2C_2187_MONOMER.
- L-glutamine residue + sn-glycerol 3-phosphate(2-) ⇌ an ubiquinol + glycerone phosphate in the intracellular. MNXR63900_i (EC 1.1.5.3), no gene assigned.
- 5 H(+) + 2 H2O + 2 L-glutamine residue ⇌ 5 H(+) + 2 an ubiquinol + dioxygen in the intracellular. MNXR62587_i (EC 1.10.3.10, 1.10.3.11), encoded by MetaCyc_GI2C_446_MONOMER or MetaCyc_GI2C_1588_MONOMER.
- 4 H(+) + 2 H2O + 2 L-glutamine residue ⇌ 4 H(+) + 2 an ubiquinol + dioxygen in the intracellular. MNXR63906_i (EC 1.10.3.-), encoded by MetaCyc_GI2C_446_MONOMER or MetaCyc_GI2C_1588_MONOMER.
- nitroethane + dioxygen ⇌ nitrite + acetaldehyde + MNXM9214_i in the intracellular. MNXR19333_i (EC 1.13.12.16), encoded by MetaCyc_GI2C_3713_MONOMER.
- 4-fluoro-L-threonine zwitterion + acetaldehyde ⇌ L-threonine zwitterion + fluoroacetaldehyde in the intracellular. fluoroacetaldehyde:L-threonine aldehydetransferase (EC 2.2.1.8), no gene assigned.
- H2O + fluoroacetaldehyde + NAD(+) ⇌ 2 H(+) + NADH(2-) + fluoroacetate in the intracellular. fluoroacetaldehyde:NAD+ oxidoreductase (EC 1.2.1.69), no gene assigned.
- H(+) + NADH(2-) + 3-methylbutanal ⇌ isoamylol + NAD(+) in the intracellular. 3-Methylbutanol:NAD(P) oxidoreductase (EC 1.1.1.1, 1.1.1.265), encoded by MetaCyc_GI2C_2294_MONOMER or MetaCyc_GI2C_3065_MONOMER or MetaCyc_GI2C_3479_MONOMER.
- H(+) + NADH(2-) + 3-indoleglycolaldehyde ⇌ NAD(+) + indole-3-glycol in the intracellular. MNXR22689_i (EC 1.1.1.1), encoded by MetaCyc_GI2C_2294_MONOMER or MetaCyc_GI2C_3065_MONOMER or MetaCyc_GI2C_3479_MONOMER.
- NADH(2-) + CO(2) + D-ribulose 5-phosphate(2-) ⇌ 6-phosphonatooxy-D-gluconate + NAD(+) in the intracellular. MNXR22552_i (EC 1.1.1.-), no gene assigned.
- NADH(2-) + 3-ammonio-2-oxopropyl phosphate(1-) + CO(2) ⇌ 4-(phosphonooxy)-L-threonine + NAD(+) in the intracellular. 4-(phosphonooxy)threonine:NAD oxidoreductase (EC 1.1.1.262), encoded by MetaCyc_GI2C_1032_MONOMER.
- H(+) + NADH(2-) + 2-methylbutanal ⇌ 2-methylbutan-1-ol + NAD(+) in the intracellular. MNXR22908_i (EC 1.1.1.1), encoded by MetaCyc_GI2C_2294_MONOMER or MetaCyc_GI2C_3065_MONOMER or MetaCyc_GI2C_3479_MONOMER.
- H(+) + NADH(2-) + 17alpha-hydroxypregn-5-ene-3,20-dione ⇌ 17alpha-hydroxypregnenolone + NAD(+) in the intracellular. MNXR11285_i (EC 1.1.1.145), encoded by MetaCyc_GI2C_3258_MONOMER.
- H(+) + NADH(2-) + 3,24-dioxocholest-4-en-26-oyl-CoA ⇌ NAD(+) + 24-hydroxy-3-oxocholest-4-en-26-oyl-CoA in the intracellular. MNXR22320_i (EC 1.1.1.35), encoded by MetaCyc_GI2C_220_MONOMER.
- H2O + 3-oxocholest-4,24-dien-26-oyl-CoA ⇌ 24-hydroxy-3-oxocholest-4-en-26-oyl-CoA in the intracellular. MNXR22319_i (EC 4.2.1.-), no gene assigned.
- H(+) + NADH(2-) + a 3-oxo-δ5-steroid ⇌ a 3β-hydroxy-δ5-steroid + NAD(+) in the intracellular. MNXR19173_i (EC 1.1.1.145), encoded by MetaCyc_GI2C_3258_MONOMER.
- H(+) + NADH(2-) + 3,22-dioxochol-4-en-24-oyl-CoA ⇌ NAD(+) + 22-hydroxy-3-oxochol-4-en-24-oyl-CoA in the intracellular. MNXR22324_i (EC 1.1.1.35), encoded by MetaCyc_GI2C_220_MONOMER.
- 3-oxochol-4,22-dien-24-oyl-CoA + H2O ⇌ 22-hydroxy-3-oxochol-4-en-24-oyl-CoA in the intracellular. MNXR22323_i (EC 4.2.1.-), no gene assigned.
- H(+) + NADH(2-) + (5-hydroxyindol-3-yl)acetaldehyde ⇌ NAD(+) + 5-hydroxytryptophol in the intracellular. MNXR21032_i (EC 1.1.1.1), encoded by MetaCyc_GI2C_2294_MONOMER or MetaCyc_GI2C_3065_MONOMER or MetaCyc_GI2C_3479_MONOMER.
- H(+) + 5-hydroxytryptophol sulfate + adenosine 3',5'-bisphosphate ⇌ 3'-phosphoadenosine-5'-phosphosulfate + 5-hydroxytryptophol in the intracellular. MNXR21033_i (EC 2.8.2.1), encoded by MetaCyc_GI2C_1798_MONOMER.
- H(+) + 6-sulfatoxymelatonin + adenosine 3',5'-bisphosphate ⇌ 3'-phosphoadenosine-5'-phosphosulfate + 6-hydroxymelatonin in the intracellular. MNXR62275_i (EC 2.8.2.1), encoded by MetaCyc_GI2C_1798_MONOMER.
- H(+) + adenosine 3',5'-bisphosphate + thyroxine sulfate(1-) ⇌ 3'-phosphoadenosine-5'-phosphosulfate + thyroxine in the intracellular. MNXR20941_i (EC 2.8.2.1), encoded by MetaCyc_GI2C_1798_MONOMER.
- H(+) + dopamine 3-O-sulfate + adenosine 3',5'-bisphosphate ⇌ dopamine + 3'-phosphoadenosine-5'-phosphosulfate in the intracellular. MNXR1767_i (EC 2.8.2.1), encoded by MetaCyc_GI2C_1798_MONOMER.
- H(+) + serotonin O-sulfate + adenosine 3',5'-bisphosphate ⇌ serotonin + 3'-phosphoadenosine-5'-phosphosulfate in the intracellular. MNXR21030_i (EC 2.8.2.1), encoded by MetaCyc_GI2C_1798_MONOMER.
- H(+) + N-acetyl-serotonin sulfate + adenosine 3',5'-bisphosphate ⇌ 3'-phosphoadenosine-5'-phosphosulfate + N-acetylserotonin in the intracellular. MNXR62276_i (EC 2.8.2.1), encoded by MetaCyc_GI2C_1798_MONOMER.
- H(+) + adenosine 3',5'-bisphosphate + triiodothyronine sulfate ⇌ 3,3',5-triiodo-L-thyronine + 3'-phosphoadenosine-5'-phosphosulfate in the intracellular. MNXR5132_i (EC 2.8.2.1), encoded by MetaCyc_GI2C_1798_MONOMER.
- phenol + 3'-phosphoadenosine-5'-phosphosulfate ⇌ aryl sulfate + adenosine 3',5'-bisphosphate in the intracellular. 3'-Phosphoadenylylsulfate:phenol sulfotransferase (EC 2.8.2.1), encoded by MetaCyc_GI2C_1798_MONOMER.
- H(+) + phenol + sulfate ⇌ aryl sulfate + H2O in the intracellular. aryl-sulfate sulfohydrolase (EC 3.1.6.1), encoded by MetaCyc_GI2C_160_MONOMER or MetaCyc_GI2C_432_MONOMER or MetaCyc_GI2C_2457_MONOMER or MetaCyc_GI2C_2465_MONOMER or MetaCyc_GI2C_2599_MONOMER or MetaCyc_GI2C_2878_MONOMER or MetaCyc_GI2C_3767_MONOMER or MetaCyc_GI2C_3768_MONOMER or MetaCyc_GI2C_3771_MONOMER or MetaCyc_GI2C_3772_MONOMER or MetaCyc_GI2C_3774_MONOMER or MetaCyc_GI2C_3776_MONOMER or MetaCyc_GI2C_3777_MONOMER or MetaCyc_GI2C_3778_MONOMER.
- aryl sulfate + phenol ⇌ aryl sulfate + phenol in the intracellular. Arylsulfate:phenol sulfotransferase (EC 2.8.2.22), encoded by MetaCyc_GI2C_1798_MONOMER.
- H2O + phenyl acetate ⇌ H(+) + acetate + phenol in the intracellular. phenyl acetate acetylhydrolase (EC 3.1.1.2), encoded by MetaCyc_GI2C_2996_MONOMER.
- H(+) + S-adenosyl-L-homocysteine + acetate + precorrin-6A ⇌ precorrin-5(8-) + S-adenosyl-L-methionine + H2O in the intracellular. MNXR32316_i (EC 2.1.1.152), no gene assigned.
- H(+) + N2-methylguanine2445 in 23S rRNA + S-adenosyl-L-homocysteine ⇌ guanine2445 in 23S rRNA + S-adenosyl-L-methionine in the intracellular. MNXR57388_i (EC 2.1.1.173), encoded by MetaCyc_GI2C_2189_MONOMER.
- H(+) + 2-O-methyluridine2552 in 23S rRNA + S-adenosyl-L-homocysteine ⇌ uridine2552 in 23S rRNA + S-adenosyl-L-methionine in the intracellular. MNXR62487_i (EC 2.1.1.166), encoded by MetaCyc_GI2C_3686_MONOMER.
- H(+) + S-adenosyl-L-homocysteine + ubiquinol-10 ⇌ S-adenosyl-L-methionine + 3-demethylubiquinol-10 in the intracellular. MNXR23725_i (EC 2.1.1.64), encoded by MetaCyc_GI2C_2359_MONOMER or MetaCyc_GI2C_5076_MONOMER.
- H(+) + S-adenosyl-L-homocysteine + ubiquinol-8 ⇌ S-adenosyl-L-methionine + 3-demethylubiquinol-8 in the intracellular. MNXR1632_i (EC 2.1.1.64), encoded by MetaCyc_GI2C_2359_MONOMER or MetaCyc_GI2C_5076_MONOMER.
- H(+) + ubiquinol-7 + S-adenosyl-L-homocysteine ⇌ S-adenosyl-L-methionine + 3-demethylubiquinol-7 in the intracellular. MNXR23718_i (EC 2.1.1.64), no gene assigned.
- H(+) + S-adenosyl-L-homocysteine + ubiquinol-9 ⇌ S-adenosyl-L-methionine + 3-demethylubiquinol-9 in the intracellular. MNXR35271_i (EC 2.1.1.64), no gene assigned.
- H(+) + S-adenosyl-L-homocysteine + ubiquinol-6 ⇌ S-adenosyl-L-methionine + 3-demethylubiquinol-6 in the intracellular. MNXR13760_i (EC 2.1.1.64), encoded by MetaCyc_GI2C_2359_MONOMER or MetaCyc_GI2C_5076_MONOMER.
- H(+) + DNA-6-Methyl-Amino-Purines + S-adenosyl-L-homocysteine ⇌ DNA-Adenines + S-adenosyl-L-methionine in the intracellular. R02961 (EC 2.1.1.72), encoded by MetaCyc_GI2C_355_MONOMER or MetaCyc_GI2C_3116_MONOMER.
- 5'-deoxy-5'-fluoroadenosine + L-methionine zwitterion ⇌ S-adenosyl-L-methionine + fluoride in the intracellular. S-adenosyl-L-methionine:fluoride adenosyltransferase (EC 2.5.1.63), no gene assigned.
- S-adenosyl-L-homocysteine + N7-methylguanine46 in tRNA ⇌ guanine46 in tRNA + S-adenosyl-L-methionine in the intracellular. MNXR24845_i (EC 2.1.1.33), encoded by MetaCyc_GI2C_1343_MONOMER.
- H(+) + S-adenosyl-L-homocysteine + a tRNA containing 5-methyluridine54 ⇌ S-adenosyl-L-methionine + a tRNA uridine54 in the intracellular. MNXR64212_i (EC 2.1.1.35), encoded by MetaCyc_GI2C_4871_MONOMER.
- H(+) + 5-methyluracil747 in 23S rRNA + S-adenosyl-L-homocysteine ⇌ uracil747 in 23S rRNA + S-adenosyl-L-methionine in the intracellular. MNXR57399_i (EC 2.1.1.189), encoded by MetaCyc_GI2C_3469_MONOMER.
- H(+) + a 2'-O-methylguanosine18 in tRNA + S-adenosyl-L-homocysteine ⇌ S-adenosyl-L-methionine + a guanosine18 in tRNA in the intracellular. MNXR56999_i (EC 2.1.1.34), encoded by MetaCyc_GI2C_4735_MONOMER.
- S-adenosyl-L-methionine + an inactive ribonucleoside triphosphate reductase ⇌ an active ribonucleoside triphosphate reductase + 5'-deoxyadenosine + L-methionine zwitterion in the intracellular. MNXR20781_i (EC 1.97.1.-), encoded by MetaCyc_GI2C_3146_MONOMER.
- H2O + a protein with N-terminal methionine ⇌ L-methionine zwitterion + a peptide in the intracellular. MNXR61744_i (EC 3.4.11.18), encoded by MetaCyc_GI2C_3385_MONOMER.
- thioredoxin + a protein-L-methionine-(S)-S-oxide ⇌ thioredoxin disulfide + H2O + L-methionine zwitterion in the intracellular. MNXR63596_i (EC 1.8.4.11), encoded by MetaCyc_GI2C_843_MONOMER or MetaCyc_GI2C_4908_MONOMER or MetaCyc_GI2C_839_MONOMER or MetaCyc_GI2C_2329_MONOMER or MetaCyc_GI2C_2498_MONOMER.
- 2 H(+) + an epoxyqueuosine34 in tRNA + adenine + L-methionine zwitterion ⇌ a 7-aminomethyl-7-deazaguanosine34 in tRNA + S-adenosyl-L-methionine in the intracellular. MNXR24120_i (EC 2.4.99.17), encoded by MetaCyc_GI2C_1801_MONOMER.